One subsystem of AGORA2 Escherichia coli KTE138, a genome-scale metabolic model of Escherichia coli KTE138, version 2.01: 17 reactions and 23 genes.

- 5-amino-1-(5-phospho-D-ribosyl)imidazole-4-carboxylate + H+ → 5-amino-1-(5-phospho-D-ribosyl)imidazole + CO2 in the cytosol. 5aizc decarboxylase (EC 4.1.1.21), encoded by (WK1_RS19245 and WK1_RS19250) or WK1_RS19250 or WK1_RS19245.
- 5-Hydroxyisourate + H2O ⇌ 5-Hydroxy-2-oxo-4-ureido-2,5-dihydro-1H-imidazole-5-carboxylate + H+ in the cytosol. 5-Hydroxyisourate amidohydrolase, encoded by WK1_RS16580 or WP_000126567.1.
- Adenosine + H2O + H+ → Inosine + Ammonium in the cytosol. Adenosine Deaminase (EC 3.5.4.4), encoded by WK1_RS13560 or WP_000567490.1.
- Inosine + phosphate ⇌ Hypoxanthine + alpha-D-Ribose 1-phosphate in the cytosol. Purine-Nucleoside Phosphorylase (Inosine) (EC 2.4.2.1, 2.4.2.15), encoded by WK1_RS00165 or WP_000224877.1.
- Deoxyinosine + phosphate ⇌ 2-Deoxy-D-ribose 1-phosphate + Hypoxanthine in the cytosol. Purine-Nucleoside Phosphorylase (Deoxyinosine) (EC 2.4.2.1, 2.4.2.4), encoded by WK1_RS00165 or WP_000224877.1.
- 2-deoxyadenosine + phosphate ⇌ 2-Deoxy-D-ribose 1-phosphate + Adenine in the cytosol. Purine-Nucleoside Phosphorylase (Deoxyadenosine) (EC 2.4.2.1), encoded by WK1_RS00165 or WP_000224877.1.
- Deoxyguanosine + phosphate ⇌ 2-Deoxy-D-ribose 1-phosphate + Guanine in the cytosol. Purine-Nucleoside Phosphorylase (Deoxyguanosine) (EC 2.4.2.1, 2.4.2.4), encoded by WK1_RS00165 or WP_000224877.1.
- Guanine + H2O + H+ → Ammonium + Xanthine in the cytosol. Guanine Deaminase (EC 3.5.4.3), encoded by (WK1_RS07445 or WP_001295158.1) or (WK1_RS13560 or WP_000567490.1).
- Diphosphate + Xanthosine 5-phosphate ⇌ 5-Phospho-alpha-D-ribose 1-diphosphate + Xanthine in the cytosol. Xanthine phosphoribosyltransferase, reversible (EC 2.4.2.22, 2.4.2.8), encoded by WK1_RS21070 or WK1_RS20440 or WP_001291990.1.
- H2O + NAD+ + Xanthine → H+ + NADH + Urate in the cytosol. Xanthine:NAD+ Oxidoreductase (EC 1.17.1.4), encoded by WK1_RS20375 or (WK1_RS07530 and WK1_RS07525 and WK1_RS07520).
- Guanosine + phosphate ⇌ Guanine + alpha-D-Ribose 1-phosphate in the cytosol. Purine-Nucleoside Phosphorylase (Guanosine) (EC 2.4.2.1, 2.4.2.15), encoded by WK1_RS00165 or WP_000224877.1.
- Nebularine + phosphate ⇌ Purine + alpha-D-Ribose 1-phosphate in the cytosol. Purine nucleoside:orthophosphate ribosyltransferase, encoded by WP_000224877.1.
- Adenosine + H2O → Adenine + D-ribose in the cytosol. adenosine hydrolase (EC 3.2.2.8), encoded by WK1_RS10960 or WK1_RS21535.
- Allantoin + H2O → allantoate + H+ in the cytosol. allantoinase (EC 3.5.2.5), encoded by WK1_RS19300.
- H2O + IMP → Inosine + phosphate in the cytosol. 5-Nucleotidase (IMP) (EC 3.1.3.5, 3.1.3.99), encoded by WK1_RS19450.
- NAD+ + (-)-Ureidoglycolate → H+ + NADH + Oxalureate in the cytosol. ureidoglycolate dehydrogenase (EC 1.1.1.154), encoded by (WP_000703894.1 or WK1_RS19275) or (WP_000703894.1 or WK1_RS19275).
- NADP+ + (-)-Ureidoglycolate ⇌ H+ + NADPH + Oxalureate in the cytosol. (S)-urdglyc[c]:nad[c]P+ oxidoreductase (EC 1.1.1.154), encoded by (WK1_RS19275 or WP_000703894.1) or (WP_000703894.1 or WK1_RS19275).

Genes: WK1_RS19245, WK1_RS19250, WK1_RS16580, WP_000126567.1, WK1_RS13560, WP_000567490.1, WK1_RS10960, WK1_RS21535, WK1_RS19300, WK1_RS07445, WP_001295158.1, WK1_RS19450, WP_000224877.1, WK1_RS00165, WP_000703894.1, WK1_RS19275, WK1_RS21070, WK1_RS20440, WP_001291990.1, WK1_RS20375, WK1_RS07530, WK1_RS07525, WK1_RS07520

Subsystem: Purine catabolism